Anaplerotic Reactions in Acidobacterium capsulatum ATCC 51196
Subsystem of EMBL GEMs Acidobacterium capsulatum ATCC 51196, a genome-scale metabolic model of Acidobacterium capsulatum ATCC 51196. It holds 5 reactions and 6 genes.
The model file names no subsystems; reactions are grouped by the subsystem or pathway that their identifiers have in BiGG, VMH, KEGG or MetaCyc, so a group may be only a fragment of its pathway.

1. Malic enzyme (NAD) (ME1), EC 1.1.1.39
   L-Malate + NAD+ => CO2 + NADH + Pyruvate  (cytosol)
   Genes: WP_015897799.1

2. Inorganic diphosphatase (PPA), EC 3.6.1.1
   H2O + Diphosphate => H+ + 2 Phosphate  (cytosol)
   Genes: WP_012680575.1 or WP_015896632.1 or WP_015898475.1

3. Inorganic triphosphatase (PPA2), EC 3.6.1.25
   H2O + Inorganic triphosphate => H+ + Phosphate + Diphosphate  (cytosol)
   Genes: WP_015898475.1

4. Phosphoenolpyruvate carboxylase (PPC), EC 4.1.1.31
   CO2 + H2O + Phosphoenolpyruvate => H+ + Oxaloacetate + Phosphate  (cytosol)
   Genes: WP_015898116.1

5. Phosphoenolpyruvate carboxykinase (PPCK), EC 4.1.1.49
   ATP + Oxaloacetate => ADP + CO2 + Phosphoenolpyruvate  (cytosol)
   Genes: WP_015897925.1

Genes: WP_015897799.1, WP_012680575.1, WP_015896632.1, WP_015898475.1, WP_015898116.1, WP_015897925.1